Path2Models BMID000000141073: Biotin metabolism
Organism: Mycobacterium gilvum (strain PYR-GCK)
10 reactions and 13 genes.
The model assigns no subsystems; reactions are grouped by the KEGG pathway of their KEGG reaction, so a group may be only a fragment of its pathway. Arrows are two-way because the pipeline did not curate directions.

1. Biotinyl-5'-AMP:apo-[carboxylase] ligase (AMP-forming), EC 6.3.4.10, 6.3.4.11, 6.3.4.15, 6.3.4.9
   H(+) + AMP + Holo-[carboxylase] <=> biotinyl-5'-AMP + Apo-[carboxylase]  (intracellular)
   Genes: Mflv_4741

2. biotin:CoA ligase (AMP-forming), EC 6.2.1.11, 6.3.4.10, 6.3.4.11, 6.3.4.15, 6.3.4.9
   H(+) + ATP + biotin <=> diphosphate(3-) + biotinyl-5'-AMP  (intracellular)
   Genes: Mflv_4741

3. 6-Carboxyhyxanoate:CoA ligase (AMP-forming), EC 6.2.1.14
   diphosphate(3-) + AMP + pimeloyl-CoA(5-) <=> CoA + pimelate(2-) + ATP  (intracellular)
   Genes: MetaCyc_GHK8_3670_MONOMER

4. dethiobiotin:sulfur sulfurtransferase, EC 2.8.1.6
   2 H(+) + dethiobiotin(1-) + 2 S-adenosyl-L-methionine + 2 e(-) + a sulfur acceptor <=> biotin + 2 5'-deoxyadenosine + 2 L-methionine zwitterion  (intracellular)
   Genes: Mflv_3624

5. 7,8-Diaminononanoate:carbon-dioxide cyclo-ligase, EC 6.3.3.3
   3 H(+) + dethiobiotin(1-) + ADP + phosphate <=> 7,8-diaminononanoate cation + CO(2) + ATP  (intracellular)
   Genes: Mflv_3627 or MetaCyc_GHK8_3669_MONOMER

6. 6-Carboxyhexanoyl-CoA:L-alanine C-carboxyhexanoyltransferase (decarboxylating), EC 2.3.1.47
   H(+) + L-alanine zwitterion + pimeloyl-CoA(5-) <=> 8-amino-7-oxononanoic acid zwitterion + CoA + CO(2)  (intracellular)
   Genes: Mflv_3628 or MetaCyc_GHK8_3670_MONOMER

7. S-Adenosyl-L-methionine:8-amino-7-oxononanoate aminotransferase, EC 2.6.1.62
   8-amino-7-oxononanoic acid zwitterion + S-adenosyl-L-methionine <=> 7,8-diaminononanoate cation + S-adenosyl-4-methylthio-2-oxobutanoate  (intracellular)
   Genes: Mflv_3629 or MetaCyc_GHK8_3671_MONOMER

8. RXN-11484.c, EC 2.3.1.47
   8-amino-7-oxononanoic acid zwitterion + CO(2) + holo-[acyl-carrier protein] <=> Pimelyl-[acyl-carrier protein] + L-alanine zwitterion  (intracellular)
   Genes: Mflv_3628

9. 3-hydroxyglutaryl-[acp]-methyl-ester:NADP+ oxidoreductase, EC 1.1.1.100
   H(+) + NADPH + 3-Ketoglutaryl-[acp] methyl ester <=> NADP(+) + 3-Hydroxyglutaryl-[acp] methyl ester  (intracellular)
   Genes: Mflv_0412 or Mflv_1235 or Mflv_1482 or Mflv_1553 or Mflv_4369

10. 3-hydroxypimeloyl-[acp]-methyl-ester:NADP+ oxidoreductase, EC 1.1.1.100
   H(+) + NADPH + 3-Ketopimeloyl-[acp] methyl ester <=> NADP(+) + 3-Hydroxypimeloyl-[acp] methyl ester  (intracellular)
   Genes: Mflv_0412 or Mflv_1235 or Mflv_1482 or Mflv_1553 or Mflv_4369

Genes: Mflv_4741, Mflv_3624, Mflv_3627, MetaCyc_GHK8_3669_MONOMER, Mflv_3629, MetaCyc_GHK8_3671_MONOMER, Mflv_3628, MetaCyc_GHK8_3670_MONOMER, Mflv_0412, Mflv_1235, Mflv_1482, Mflv_1553, Mflv_4369